AGORA2 Klebsiella pneumoniae 540 1460: Tryptophan metabolism
Organism: Klebsiella pneumoniae 540 1460
16 reactions and 34 genes.
Reactions are grouped by the subsystem they have in other AGORA2 strains.

1. 5-Hydroxy-L-Tryptophan Decarboxy-Lyase (5HLTDL), EC 4.1.1.28
   5-hydroxy-L-tryptophan + proton => Carbon dioxide + Serotonin  (cytoplasm)
   Genes: J053_RS11805 or WP_004151857.1

2. 5-Hydroxykynurenamine Decarboxy-Lyase (5HXKYNDCL), EC 4.1.1.28
   5-hydroxykynurenine + proton => 5-Hydroxykynurenamine + Carbon dioxide  (cytoplasm)
   Genes: J053_RS11805 or WP_004151857.1

3. Acetyl Coenzyme A C-Acetyltransferase (ACACT1r), EC 2.3.1.9
   2 Acetyl-CoA <=> Acetoacetyl-CoA + Coenzyme A  (cytoplasm)
   Genes: WP_004151639.1 or J053_RS01715 or J053_RS18835 or J053_RS16275 or J053_RS12130 or J053_RS21465 or WP_004152058.1 or WP_004151578.1 or WP_004151182.1 or J053_RS12130 or J053_RS15635 or J053_RS01715 or WP_004151558.1 or J053_RS18835 or WP_002913358.1 or J053_RS16275 or WP_002916052.1 or J053_RS21465

4. anthranilate synthase (ANS), EC 4.1.3.27
   chorismate + L-glutamine => anthranilate + L-glutamate + proton + Pyruvate  (cytoplasm)
   Genes: 1304923.3.90_1.peg or 1304923.3.91_2_5.peg

5. anthranilate phosphoribosyltransferase (ANPRT), EC 2.4.2.18
   anthranilate + 5-Phospho-alpha-D-ribose 1-diphosphate => Diphosphate + N-(5-Phospho-D-ribosyl)anthranilate  (cytoplasm)
   Genes: 1304923.3.91_2_5.peg

6. phosphoribosylanthranilate isomerase (PRAI), EC 5.3.1.24
   N-(5-Phospho-D-ribosyl)anthranilate <=> 1-(2-Carboxyphenylamino)-1-deoxy-D-ribulose 5-phosphate  (cytoplasm)
   Genes: 1304923.3.92_9_6.peg

7. indole-3-glycerol-phosphate synthase (IGPS), EC 4.1.1.48
   1-(2-Carboxyphenylamino)-1-deoxy-D-ribulose 5-phosphate + proton => C-(3-Indolyl)-glycerol 3-phosphate + Carbon dioxide + Water  (cytoplasm)
   Genes: 1304923.3.92_9_6.peg

8. tryptophan synthase (indoleglycerol phosphate) (TRPS1), EC 4.2.1.20
   C-(3-Indolyl)-glycerol 3-phosphate + L-serine => Glyceraldehyde 3-phosphate + Water + L-tryptophan  (cytoplasm)
   Genes: 1304923.3.93_11.peg or 1304923.3.94_10.peg

9. (1S,2R)-1-C-(indol-3-yl)glycerol 3-phosphate (TRPS3r), EC 4.2.1.20
   C-(3-Indolyl)-glycerol 3-phosphate <=> Glyceraldehyde 3-phosphate + Indole  (cytoplasm)
   Genes: (J053_RS26425 and J053_RS26420) or J053_RS02455

10. tryptophan synthase (indole) (TRPS2), EC 4.2.1.122, 4.2.1.20
   Indole + L-serine => Water + L-tryptophan  (cytoplasm)
   Genes: (J053_RS26425 and J053_RS26420) or J053_RS02455

11. L-Tryptophan Decarboxy-Lyase (LTDCL), EC 4.1.1.28
   proton + L-tryptophan => Carbon dioxide + Tryptamine  (cytoplasm)
   Genes: WP_004151857.1 or J053_RS11805

12. anthranilate synthase 2 (ANS2), EC 4.1.3.27
   chorismate + Ammonium => anthranilate + Water + proton + Pyruvate  (cytoplasm)
   Genes: J053_RS26440 and J053_RS26435

13. 5-(2-Formylethyl)-4,6-dihydroxypicolinate: NADP+ Oxidoreductase (FEDHPNTOR)
   5-(beta-Formylethyl)-4,6-dihydroxypicolinate + Water + Nicotinamide adenine dinucleotide phosphate <=> 5-(beta-Carboxyethyl)-4,6-dihydroxypicolinate + 2 proton + Nicotinamide adenine dinucleotide phosphate - reduced  (cytoplasm)
   Genes: J053_RS22380 or J053_RS03750 or WP_002920570.1 or WP_002913227.1 or WP_002905425.1

14. 5-(2-Formylethyl)-4,6-dihydroxypicolinate: NAD+ Oxidoreductase (FEDHPOR)
   5-(beta-Formylethyl)-4,6-dihydroxypicolinate + Water + Nicotinamide adenine dinucleotide <=> 5-(beta-Carboxyethyl)-4,6-dihydroxypicolinate + 2 proton + Nicotinamide adenine dinucleotide - reduced  (cytoplasm)
   Genes: WP_002913227.1 or WP_002920570.1 or WP_002905425.1 or J053_RS22380 or J053_RS03750

15. Catalase (HMR_4227), EC 1.11.1.6
   2 3-hydroxyanthranilate + 4 O2 => Cinnavalininate + 2 Hydrogen peroxide + 4 proton + 2 superoxide  (cytoplasm)
   Genes: J053_RS22800 or J053_RS09415

16. Picolinic Acid Decarboxylase (PCLAD), EC 4.1.1.45
   cis,cis-2-amino-3-(3-oxoprop-1-enyl)but-2-enedioate + proton => 2-aminomuconate 6-semialdehyde(1-) + Carbon dioxide  (cytoplasm)
   Genes: WP_002910719.1 or WP_002920331.1

Genes: J053_RS11805, WP_004151857.1, WP_004151639.1, J053_RS01715, J053_RS18835, J053_RS16275, J053_RS12130, J053_RS21465, WP_004152058.1, WP_004151578.1, WP_004151182.1, J053_RS15635, WP_004151558.1, WP_002913358.1, WP_002916052.1, 1304923.3.91_2_5.peg, 1304923.3.90_1.peg, J053_RS26440, J053_RS26435, J053_RS22380, J053_RS03750, WP_002920570.1, WP_002913227.1, WP_002905425.1, J053_RS22800, J053_RS09415, 1304923.3.92_9_6.peg, WP_002910719.1, WP_002920331.1, 1304923.3.93_11.peg, 1304923.3.94_10.peg, J053_RS26425, J053_RS26420, J053_RS02455